# Biosynthesis of secondary metabolites - Streptomyces reticuli (part 1 of 3)
KEGG pathway srw01110
Organism: Streptomyces reticuli (Prokaryotes > Bacteria > Actinomycetota > Streptomyces)
Derived from the reference map by orthology, which does not show that the pathway is active here.
Class: Pathway map

[Valine/isoleucine biosynthesis, pyruvate => valine / 2-oxobutanoate => isoleucine (module M00019, complete in this genome)]
(1) Pyruvate <=> (S)-2-Acetolactate. (S)-2-Acetolactate + CO2 <=> 2 Pyruvate (R00226, EC 2.2.1.6). Catalysed by acetolactate synthase I/II/III large subunit: ilvB (TUE45_03381), ilvB1 (TUE45_06009); acetolactate synthase I/III small subunit: ilvH (TUE45_06010).
(2) (S)-2-Acetolactate <=> 3-Hydroxy-3-methyl-2-oxobutanoic acid (R05071, EC 1.1.1.86). Catalysed by ketol-acid reductoisomerase: ilvC (TUE45_06011).
(3) 3-Hydroxy-3-methyl-2-oxobutanoic acid <=> (R)-2,3-Dihydroxy-3-methylbutanoate. (R)-2,3-Dihydroxy-3-methylbutanoate + NADP+ <=> 3-Hydroxy-3-methyl-2-oxobutanoic acid + NADPH + H+ (R04440, EC 1.1.1.86). Catalysed by ketol-acid reductoisomerase: ilvC.
* Alternative to steps 2-3: (S)-2-Acetolactate => (R)-2,3-Dihydroxy-3-methylbutanoate. (R)-2,3-Dihydroxy-3-methylbutanoate + NADP+ <=> (S)-2-Acetolactate + NADPH + H+ (R04439, EC 1.1.1.86). Catalysed by ketol-acid reductoisomerase: ilvC.
(4) (R)-2,3-Dihydroxy-3-methylbutanoate <=> 3-Methyl-2-oxobutanoic acid. (R)-2,3-Dihydroxy-3-methylbutanoate <=> 3-Methyl-2-oxobutanoic acid + H2O (R04441, EC 4.2.1.9). Catalysed by dihydroxy-acid dehydratase: ilvD (TUE45_04959).
(5) 3-Methyl-2-oxobutanoic acid <=> L-Valine. L-Valine + 2-Oxoglutarate <=> 3-Methyl-2-oxobutanoic acid + L-Glutamate (R01214, EC 2.6.1.42). Catalysed by branched-chain amino acid aminotransferase: ilvE_1 (TUE45_01959), ilvE_2 (TUE45_06025).
(6) New starting compound: 2-Oxobutanoate <=> (S)-2-Aceto-2-hydroxybutanoate. Pyruvate + 2-Oxobutanoate <=> (S)-2-Aceto-2-hydroxybutanoate + CO2 (R08648, EC 2.2.1.6). Catalysed by acetolactate synthase I/II/III large subunit: ilvB, ilvB1; acetolactate synthase I/III small subunit: ilvH.
(7) (S)-2-Aceto-2-hydroxybutanoate <=> (R)-3-Hydroxy-3-methyl-2-oxopentanoate (R05069, EC 1.1.1.86). Catalysed by ketol-acid reductoisomerase: ilvC.
(8) (R)-3-Hydroxy-3-methyl-2-oxopentanoate <=> (R)-2,3-Dihydroxy-3-methylpentanoate. (R)-2,3-Dihydroxy-3-methylpentanoate + NADP+ <=> (R)-3-Hydroxy-3-methyl-2-oxopentanoate + NADPH + H+ (R05068, EC 1.1.1.86). Catalysed by ketol-acid reductoisomerase: ilvC.
(9) (R)-2,3-Dihydroxy-3-methylpentanoate <=> (S)-3-Methyl-2-oxopentanoic acid. (R)-2,3-Dihydroxy-3-methylpentanoate <=> (S)-3-Methyl-2-oxopentanoic acid + H2O (R05070, EC 4.2.1.9). Catalysed by dihydroxy-acid dehydratase: ilvD.
(10) (S)-3-Methyl-2-oxopentanoic acid <=> L-Isoleucine. L-Isoleucine + 2-Oxoglutarate <=> (S)-3-Methyl-2-oxopentanoic acid + L-Glutamate (R02199, EC 2.6.1.42). Catalysed by branched-chain amino acid aminotransferase: ilvE_1, ilvE_2.

[Histidine biosynthesis, PRPP => histidine (module M00026, complete in this genome)]
(1) 5-Phospho-alpha-D-ribose 1-diphosphate <=> 1-(5-Phospho-D-ribosyl)-ATP. 1-(5-Phospho-D-ribosyl)-ATP + Diphosphate <=> ATP + 5-Phospho-alpha-D-ribose 1-diphosphate (R01071, EC 2.4.2.17). Catalysed by ATP phosphoribosyltransferase: hisG (TUE45_01855).
(2) 1-(5-Phospho-D-ribosyl)-ATP <=> Phosphoribosyl-AMP. 1-(5-Phospho-D-ribosyl)-ATP + H2O <=> Phosphoribosyl-AMP + Diphosphate (R04035, EC 3.6.1.31). Catalysed by phosphoribosyl-ATP pyrophosphohydrolase: hisE (TUE45_01856).
(3) Phosphoribosyl-AMP <=> 5-(5-Phospho-D-ribosylaminoformimino)-1-(5-phosphoribosyl)-imidazole-4-carboxamide. Phosphoribosyl-AMP + H2O <=> 5-(5-Phospho-D-ribosylaminoformimino)-1-(5-phosphoribosyl)-imidazole-4-carboxamide (R04037, EC 3.5.4.19). Catalysed by phosphoribosyl-AMP cyclohydrolase: TUE45_02570.
(4) 5-(5-Phospho-D-ribosylaminoformimino)-1-(5-phosphoribosyl)-imidazole-4-carboxamide <=> N-(5'-Phospho-D-1'-ribulosylformimino)-5-amino-1-(5''-phospho-D-ribosyl)-4-imidazolecarboxamide (R04640, EC 5.3.1.16). Catalysed by phosphoribosyl isomerase A: priA_2 (TUE45_02575).
(5) N-(5'-Phospho-D-1'-ribulosylformimino)-5-amino-1-(5''-phospho-D-ribosyl)-4-imidazolecarboxamide <=> D-erythro-1-(Imidazol-4-yl)glycerol 3-phosphate. N-(5'-Phospho-D-1'-ribulosylformimino)-5-amino-1-(5''-phospho-D-ribosyl)-4-imidazolecarboxamide + L-Glutamine <=> D-erythro-1-(Imidazol-4-yl)glycerol 3-phosphate + 1-(5'-Phosphoribosyl)-5-amino-4-imidazolecarboxamide + L-Glutamate (R04558, EC 4.3.2.10). Catalysed by imidazole glycerol-phosphate synthase subunit HisF: hisF (TUE45_02573); imidazole glycerol-phosphate synthase subunit HisH: hisH (TUE45_02576).
(6) D-erythro-1-(Imidazol-4-yl)glycerol 3-phosphate <=> 3-(Imidazol-4-yl)-2-oxopropyl phosphate. D-erythro-1-(Imidazol-4-yl)glycerol 3-phosphate <=> 3-(Imidazol-4-yl)-2-oxopropyl phosphate + H2O (R03457, EC 4.2.1.19). Catalysed by imidazoleglycerol-phosphate dehydratase: hisB (TUE45_02578).
(7) 3-(Imidazol-4-yl)-2-oxopropyl phosphate <=> L-Histidinol phosphate. L-Histidinol phosphate + 2-Oxoglutarate <=> 3-(Imidazol-4-yl)-2-oxopropyl phosphate + L-Glutamate (R03243, EC 2.6.1.9). Catalysed by histidinol-phosphate aminotransferase: cobD_2 (TUE45_02338), hisC (TUE45_02579), pat_1 (TUE45_03773), hisC2 (TUE45_pSRc_0466).
(8) L-Histidinol phosphate <=> L-Histidinol. L-Histidinol phosphate + H2O <=> L-Histidinol + Orthophosphate (R03013, EC 3.1.3.15). Catalysed by histidinol-phosphatase: hisN (TUE45_05727).
(9) L-Histidinol <=> L-Histidinal. L-Histidinol + NAD+ <=> L-Histidinal + NADH + H+ (R03012, EC 1.1.1.23). Catalysed by histidinol dehydrogenase: hisD (TUE45_02580).
(10) L-Histidinal <=> L-Histidine. L-Histidinal + H2O + NAD+ <=> L-Histidine + NADH + H+ (R01163, EC 1.1.1.23). Catalysed by histidinol dehydrogenase: hisD.

[C5 isoprenoid biosynthesis, non-mevalonate pathway (module M00096, complete in this genome)]
(1) D-Glyceraldehyde 3-phosphate + Pyruvate <=> 1-Deoxy-D-xylulose 5-phosphate. Pyruvate + D-Glyceraldehyde 3-phosphate <=> 1-Deoxy-D-xylulose 5-phosphate + CO2 (R05636, EC 2.2.1.7). Catalysed by 1-deoxy-D-xylulose-5-phosphate synthase: dxs_1 (TUE45_06627), dxs_2 (TUE45_07308).
(2) 1-Deoxy-D-xylulose 5-phosphate <=> 2-C-Methyl-D-erythritol 4-phosphate. 2-C-Methyl-D-erythritol 4-phosphate + NADP+ <=> 1-Deoxy-D-xylulose 5-phosphate + NADPH + H+ (R05688, EC 1.1.1.267). Catalysed by 1-deoxy-D-xylulose-5-phosphate reductoisomerase: dxr (TUE45_06194).
(3) 2-C-Methyl-D-erythritol 4-phosphate <=> 4-(Cytidine 5'-diphospho)-2-C-methyl-D-erythritol. 2-C-Methyl-D-erythritol 4-phosphate + CTP <=> 4-(Cytidine 5'-diphospho)-2-C-methyl-D-erythritol + Diphosphate (R05633, EC 2.7.7.60). Catalysed by 2-C-methyl-D-erythritol 4-phosphate cytidylyltransferase: ispD (TUE45_04144).
(4) 4-(Cytidine 5'-diphospho)-2-C-methyl-D-erythritol <=> 2-Phospho-4-(cytidine 5'-diphospho)-2-C-methyl-D-erythritol. 4-(Cytidine 5'-diphospho)-2-C-methyl-D-erythritol + ATP <=> 2-Phospho-4-(cytidine 5'-diphospho)-2-C-methyl-D-erythritol + ADP (R05634, EC 2.7.1.148). Catalysed by 4-diphosphocytidyl-2-C-methyl-D-erythritol kinase: ispE (TUE45_04510).
(5) 2-Phospho-4-(cytidine 5'-diphospho)-2-C-methyl-D-erythritol <=> 2-C-Methyl-D-erythritol 2,4-cyclodiphosphate. 2-Phospho-4-(cytidine 5'-diphospho)-2-C-methyl-D-erythritol <=> 2-C-Methyl-D-erythritol 2,4-cyclodiphosphate + CMP (R05637, EC 4.6.1.12). Catalysed by 2-C-methyl-D-erythritol 2,4-cyclodiphosphate synthase: ispF (TUE45_04145).
(6) 2-C-Methyl-D-erythritol 2,4-cyclodiphosphate <=> 1-Hydroxy-2-methyl-2-butenyl 4-diphosphate. 2-C-Methyl-D-erythritol 2,4-cyclodiphosphate + 2 Reduced ferredoxin <=> 1-Hydroxy-2-methyl-2-butenyl 4-diphosphate + H2O + 2 Oxidized ferredoxin (R08689, EC 1.17.7.1). Catalysed by (E)-4-hydroxy-3-methylbut-2-enyl-diphosphate synthase: ispG_1 (TUE45_06196), ispG_2 (TUE45_07307). Alternatively: 1-Hydroxy-2-methyl-2-butenyl 4-diphosphate + H2O + Oxidized flavodoxin <=> 2-C-Methyl-D-erythritol 2,4-cyclodiphosphate + Reduced flavodoxin (R10859, EC 1.17.7.3). Catalysed by (E)-4-hydroxy-3-methylbut-2-enyl-diphosphate synthase: ispG_1, ispG_2.
(7) 1-Hydroxy-2-methyl-2-butenyl 4-diphosphate <=> Isopentenyl diphosphate. 1-Hydroxy-2-methyl-2-butenyl 4-diphosphate + 2 Reduced ferredoxin + 2 H+ <=> Isopentenyl diphosphate + 2 Oxidized ferredoxin + H2O (R05884, EC 1.17.7.4). Catalysed by 4-hydroxy-3-methylbut-2-en-1-yl diphosphate reductase: ispH (TUE45_05572).
(8) Isopentenyl diphosphate <=> Dimethylallyl diphosphate (R01123, EC 5.3.3.2). Catalysed by isopentenyl-diphosphate Delta-isomerase: idi (TUE45_07290).

[Type II polyketide backbone biosynthesis, acyl-CoA + malonyl-CoA => polyketide (module M00778, complete in this genome)]
(1) Malonyl-CoA <=> 3,5,7,9,11,13,15-Heptaoxo-hexadecanoyl-[acp]. 8 Malonyl-CoA + Acyl-carrier protein <=> 3,5,7,9,11,13,15-Heptaoxo-hexadecanoyl-[acp] + 8 CO2 + 8 CoA (R09258, EC 2.3.1.-). Catalysed by minimal PKS ketosynthase (KS/KS alpha): TUE45_01297, TUE45_01570; minimal PKS chain-length factor (CLF/KS beta): TUE45_01296, TUE45_01569; minimal PKS acyl carrier protein: TUE45_01110, TUE45_01317, TUE45_01568.
(2) 3,5,7,9,11,13,15-Heptaoxo-hexadecanoyl-[acp] <=> 7,9,12-Octaketide intermediate 1 (R09259). Catalysed by minimal PKS ketosynthase (KS/KS alpha): TUE45_01297, TUE45_01570; minimal PKS chain-length factor (CLF/KS beta): TUE45_01296, TUE45_01569; minimal PKS acyl carrier protein: TUE45_01110, TUE45_01317, TUE45_01568.
(3) 7,9,12-Octaketide intermediate 1 <=> 7,9,12-Octaketide intermediate 2. 7,9,12-Octaketide intermediate 1 + NADPH + H+ <=> 7,9,12-Octaketide intermediate 2 + NADP+ (R09262, EC 1.1.1.-). Catalysed by ketoreductase: actIII_1 (TUE45_01316), actIII_2 (TUE45_01559).
(4) 7,9,12-Octaketide intermediate 2 <=> 7,9,12-Octaketide intermediate 3. 7,9,12-Octaketide intermediate 2 <=> 7,9,12-Octaketide intermediate 3 + 2 H2O (R09265, EC 4.2.1.-). Catalysed by aromatase: TUE45_01286, TUE45_01574.
(5) 7,9,12-Octaketide intermediate 3 <=> Octaketide bicyclic intermediate. 7,9,12-Octaketide intermediate 3 <=> Octaketide bicyclic intermediate + H2O (R09305, EC 4.-.-.-). Catalysed by cyclase: ccrA (TUE45_01293), cphA (TUE45_01564).
(6) From the substrate of step 1: Malonamoyl-[acyl-carrier protein] + Malonyl-CoA <=> 18-Carbamoyl-3,5,7,9,11,13,15,17-octaoxooctadecanoyl-[acp]. Malonamoyl-[acyl-carrier protein] + 8 Malonyl-CoA <=> 18-Carbamoyl-3,5,7,9,11,13,15,17-octaoxooctadecanoyl-[acp] + 8 CO2 + 8 CoA (R11516, EC 2.3.1.260). Catalysed by minimal PKS ketosynthase (KS/KS alpha): TUE45_01297, TUE45_01570; minimal PKS chain-length factor (CLF/KS beta): TUE45_01296, TUE45_01569; minimal PKS acyl carrier protein: TUE45_01110, TUE45_01317, TUE45_01568.
(7) 18-Carbamoyl-3,5,7,9,11,13,15,17-octaoxooctadecanoyl-[acp] <=> C-9 Reduced nonaketamide. 18-Carbamoyl-3,5,7,9,11,13,15,17-octaoxooctadecanoyl-[acp] + NADPH + H+ <=> C-9 Reduced nonaketamide + NADP+ (R06642, EC 1.1.1.-). Catalysed by ketoreductase: actIII_1, actIII_2.
(8) C-9 Reduced nonaketamide <=> Nonaketamide monocyclic intermediate. Reaction R09187. No gene is listed for this step.
(9) Nonaketamide monocyclic intermediate <=> Nonaketamide tricyclic intermediate. Reaction R09188. No gene is listed for this step.
(10) From the substrate of step 6: Malonyl-CoA <=> 3,5,7,9,11,13,15,17,19-Nonaoxo-eicosanoyl-[acp]. 10 Malonyl-CoA + Acyl-carrier protein <=> 3,5,7,9,11,13,15,17,19-Nonaoxo-eicosanoyl-[acp] + 10 CO2 + 10 CoA (R06643, EC 2.3.1.235, 2.3.1.-). Catalysed by minimal PKS ketosynthase (KS/KS alpha): TUE45_01297, TUE45_01570; minimal PKS chain-length factor (CLF/KS beta): TUE45_01296, TUE45_01569; minimal PKS acyl carrier protein: TUE45_01110, TUE45_01317, TUE45_01568.
(11) 3,5,7,9,11,13,15,17,19-Nonaoxo-eicosanoyl-[acp] => 7,9,12-Decaketide intermediate 1. Reaction R09260. No gene is listed for this step.
(12) 7,9,12-Decaketide intermediate 1 <=> 7,9,12-Decaketide intermediate 2. 7,9,12-Decaketide intermediate 1 + NADPH + H+ <=> 7,9,12-Decaketide intermediate 2 + NADP+ (R09263, EC 1.1.1.-). Catalysed by ketoreductase: actIII_1, actIII_2.
(13) 7,9,12-Decaketide intermediate 2 <=> 7,9,12-Decaketide intermediate 3. Reaction R09266. No gene is listed for this step.
(14) 7,9,12-Decaketide intermediate 3 <=> Deoxynogalonate. Reaction R09325. No gene is listed for this step.
(15) From the product of step 10: 3,5,7,9,11,13,15,17,19-Nonaoxo-eicosanoyl-[acp] <=> 7,12-Decaketide intermediate 1. Reaction R09268. No gene is listed for this step.
(16) 7,12-Decaketide intermediate 1 <=> Decaketide tricyclic intermediate. Reaction R09350. No gene is listed for this step.
(17) From the product of step 10: 3,5,7,9,11,13,15,17,19-Nonaoxo-eicosanoyl-[acp] <=> 9,14-Decaketide intermediate 1. Reaction R09269. No gene is listed for this step.

[Siroheme biosynthesis, glutamyl-tRNA => siroheme (module M00846, complete in this genome)]
(1) L-Glutamyl-tRNA(Glu) <=> (S)-4-Amino-5-oxopentanoate. L-Glutamyl-tRNA(Glu) + NADPH + H+ <=> (S)-4-Amino-5-oxopentanoate + tRNA(Glu) + NADP+ (R04109, EC 1.2.1.70). Catalysed by glutamyl-tRNA reductase: hemA (TUE45_04985).
(2) (S)-4-Amino-5-oxopentanoate <=> 5-Aminolevulinate. 5-Aminolevulinate <=> (S)-4-Amino-5-oxopentanoate (R02272, EC 5.4.3.8). Catalysed by glutamate-1-semialdehyde 2,1-aminomutase: hemL (TUE45_00826), hemL2 (TUE45_05064).
(3) 5-Aminolevulinate <=> Porphobilinogen. 2 5-Aminolevulinate <=> Porphobilinogen + 2 H2O (R00036, EC 4.2.1.24). Catalysed by porphobilinogen synthase: hemB (TUE45_04995).
(4) Porphobilinogen <=> Hydroxymethylbilane. 4 Porphobilinogen + H2O <=> Hydroxymethylbilane + 4 Ammonia (R00084, EC 2.5.1.61). Catalysed by hydroxymethylbilane synthase: hemC_1 (TUE45_00867), hemC_2 (TUE45_04986).
(5) Hydroxymethylbilane <=> Uroporphyrinogen III. Hydroxymethylbilane <=> Uroporphyrinogen III + H2O (R03165, EC 4.2.1.75). Catalysed by uroporphyrinogen-III synthase: TUE45_03550.
(6) Uroporphyrinogen III <=> Precorrin 2. 2 S-Adenosyl-L-methionine + Uroporphyrinogen III <=> 2 S-Adenosyl-L-homocysteine + Precorrin 2 (R03194, EC 2.1.1.107). Catalysed by uroporphyrin-III C-methyltransferase / precorrin-2 dehydrogenase / sirohydrochlorin ferrochelatase: cysG (TUE45_01971).
(7) Precorrin 2 <=> Sirohydrochlorin. Precorrin 2 + NAD+ <=> Sirohydrochlorin + NADH + H+ (R03947, EC 1.3.1.76). Catalysed by uroporphyrin-III C-methyltransferase / precorrin-2 dehydrogenase / sirohydrochlorin ferrochelatase: cysG.
(8) Sirohydrochlorin <=> Siroheme. Siroheme + 2 H+ <=> Fe2+ + Sirohydrochlorin (R02864, EC 4.99.1.4). Catalysed by uroporphyrin-III C-methyltransferase / precorrin-2 dehydrogenase / sirohydrochlorin ferrochelatase: cysG.

[Threonine biosynthesis, aspartate => homoserine => threonine (module M00018, complete in this genome)]
(1) L-Aspartate <=> 4-Phospho-L-aspartate. ATP + L-Aspartate <=> ADP + 4-Phospho-L-aspartate (R00480, EC 2.7.2.4). Catalysed by aspartate kinase: ask (TUE45_04112).
(2) 4-Phospho-L-aspartate <=> L-Aspartate 4-semialdehyde. L-Aspartate 4-semialdehyde + Orthophosphate + NADP+ <=> 4-Phospho-L-aspartate + NADPH + H+ (R02291, EC 1.2.1.11). Catalysed by aspartate-semialdehyde dehydrogenase: asd_1 (TUE45_03261), asd_2 (TUE45_04113).
(3) L-Aspartate 4-semialdehyde <=> L-Homoserine. L-Homoserine + NAD+ <=> L-Aspartate 4-semialdehyde + NADH + H+ (R01773, EC 1.1.1.3). Catalysed by homoserine dehydrogenase: hom (TUE45_05829). Alternatively: L-Homoserine + NADP+ <=> L-Aspartate 4-semialdehyde + NADPH + H+ (R01775, EC 1.1.1.3). Catalysed by homoserine dehydrogenase: hom.
(4) L-Homoserine <=> O-Phospho-L-homoserine. ATP + L-Homoserine <=> ADP + O-Phospho-L-homoserine (R01771, EC 2.7.1.39). Catalysed by homoserine kinase: thrB (TUE45_05831).
(5) O-Phospho-L-homoserine <=> L-Threonine. O-Phospho-L-homoserine + H2O <=> L-Threonine + Orthophosphate (R01466, EC 4.2.3.1). Catalysed by threonine synthase: thrC_1 (TUE45_04179), thrC_2 (TUE45_05830).

[Lycopene biosynthesis, geranylgeranyl-PP => lycopene (module M00097, complete in this genome)]
(1) Geranylgeranyl diphosphate <=> Prephytoene diphosphate. 2 Geranylgeranyl diphosphate <=> Diphosphate + Prephytoene diphosphate (R02065, EC 2.5.1.32). Catalysed by 15-cis-phytoene synthase: crtB_1 (TUE45_00773), crtB_3 (TUE45_07301), crtB (TUE45_pSRc_0267).
(2) Prephytoene diphosphate <=> 15-cis-Phytoene. Prephytoene diphosphate <=> Diphosphate + 15-cis-Phytoene (R04218, EC 2.5.1.32). Catalysed by 15-cis-phytoene synthase: crtB_1, crtB_3, crtB.
(3) 15-cis-Phytoene <=> 15,9'-dicis-Phytofluene. Reaction R09653. No gene is listed for this step.
(4) 15,9'-dicis-Phytofluene <=> 9,15,9'-tricis-zeta-Carotene. Reaction R09654. No gene is listed for this step.
(5) 9,15,9'-tricis-zeta-Carotene <=> 9,9'-dicis-zeta-Carotene. Reaction R09655. No gene is listed for this step.
(6) 9,9'-dicis-zeta-Carotene <=> 7,9,9'-tricis-Neurosporene. Reaction R09656. No gene is listed for this step.
(7) 7,9,9'-tricis-Neurosporene <=> 7,9,7',9'-tetracis-Lycopene. Reaction R09658. No gene is listed for this step.
(8) 7,9,7',9'-tetracis-Lycopene <=> Lycopene. Reaction R07512. No gene is listed for this step.
(9) From the product of step 2: 15-cis-Phytoene <=> all-trans-Phytofluene. 15-cis-Phytoene + Acceptor <=> all-trans-Phytofluene + Reduced acceptor (R09692, EC 1.3.99.28, 1.3.99.29, 1.3.99.31). Catalysed by phytoene desaturase: carA2 (TUE45_00774).
(10) all-trans-Phytofluene <=> all-trans-zeta-Carotene. all-trans-Phytofluene + Acceptor <=> all-trans-zeta-Carotene + Reduced acceptor (R04787, EC 1.3.99.28, 1.3.99.29, 1.3.99.31). Catalysed by phytoene desaturase: carA2.
(11) all-trans-zeta-Carotene <=> all-trans-Neurosporene. all-trans-zeta-Carotene + Reduced acceptor + Oxygen <=> all-trans-Neurosporene + 2 H2O + Acceptor (R04798, EC 1.3.99.26, 1.3.99.28, 1.3.99.31). Catalysed by phytoene desaturase: carA2.
(12) all-trans-Neurosporene <=> Lycopene. all-trans-Neurosporene + Reduced acceptor + Oxygen <=> Lycopene + Acceptor + 2 H2O (R04800, EC 1.3.99.26, 1.3.99.31). Catalysed by phytoene desaturase: carA2.

[Ornithine-ammonia cycle (module M00978, complete in this genome)]
(1) Ammonia <=> L-Glutamine. ATP + L-Glutamate + Ammonia <=> ADP + Orthophosphate + L-Glutamine (R00253, EC 6.3.1.2). Catalysed by glutamine synthetase: glnA_1 (TUE45_02038), glnA_2 (TUE45_02743), glnII (TUE45_02754), glnA_3 (TUE45_02803), glnA_4 (TUE45_07356).
(2) L-Glutamine <=> Carbamoyl phosphate. 2 ATP + L-Glutamine + HCO3- + H2O <=> 2 ADP + Orthophosphate + L-Glutamate + Carbamoyl phosphate (R00575, EC 6.3.5.5). Catalysed by carbamoyl-phosphate synthase large subunit: carB_1 (TUE45_01888), carB_2 (TUE45_06915); carbamoyl-phosphate synthase small subunit: carA_1 (TUE45_01889), carA_2 (TUE45_06916).
(3) Carbamoyl phosphate <=> L-Citrulline. Carbamoyl phosphate + L-Ornithine <=> Orthophosphate + L-Citrulline (R01398, EC 2.1.3.3). Catalysed by ornithine carbamoyltransferase: argF_1 (TUE45_03042), argF_2 (TUE45_06572).
(4) L-Citrulline <=> N-(L-Arginino)succinate. ATP + L-Citrulline + L-Aspartate <=> AMP + Diphosphate + N-(L-Arginino)succinate (R01954, EC 6.3.4.5). Catalysed by argininosuccinate synthase: argG (TUE45_01991).
(5) N-(L-Arginino)succinate <=> L-Arginine. N-(L-Arginino)succinate <=> Fumarate + L-Arginine (R01086, EC 4.3.2.1). Catalysed by argininosuccinate lyase: argH (TUE45_01990).
(6) L-Arginine <=> CO2 + Ammonia. L-Arginine + 2 H2O <=> L-Ornithine + CO2 + 2 Ammonia (R13308, EC 3.5.3.27). Catalysed by arginine dihydrolase: TUE45_01609, TUE45_03870.

[Pantothenate biosynthesis, valine/L-aspartate => pantothenate (module M00119, complete in this genome)]
(1) L-Valine <=> 3-Methyl-2-oxobutanoic acid. Reaction R01214 (ilvE_1, ilvE_2), as in step 5 of module M00019.
(2) 3-Methyl-2-oxobutanoic acid <=> 2-Dehydropantoate. 5,10-Methylenetetrahydrofolate + 3-Methyl-2-oxobutanoic acid + H2O <=> Tetrahydrofolate + 2-Dehydropantoate (R01226, EC 2.1.2.11). Catalysed by 3-methyl-2-oxobutanoate hydroxymethyltransferase: panB (TUE45_02817).
(3) 2-Dehydropantoate <=> (R)-Pantoate. (R)-Pantoate + NADP+ <=> 2-Dehydropantoate + NADPH + H+ (R02472, EC 1.1.1.169). Catalysed by 2-dehydropantoate 2-reductase: TUE45_02943, TUE45_06720.
(4) New starting compound: L-Aspartate <=> beta-Alanine. L-Aspartate <=> beta-Alanine + CO2 (R00489, EC 4.1.1.11, 4.1.1.15). Catalysed by aspartate 1-decarboxylase: panD_1 (TUE45_00132), panD_2 (TUE45_06431); glutamate decarboxylase: gadB (TUE45_04897).
(5) (R)-Pantoate + beta-Alanine <=> Pantothenate. ATP + (R)-Pantoate + beta-Alanine <=> AMP + Diphosphate + Pantothenate (R02473, EC 6.3.2.1). Catalysed by pantoate--beta-alanine ligase: panC (TUE45_04927).

[Leucine biosynthesis, 2-oxoisovalerate => 2-oxoisocaproate (module M00432, complete in this genome)]
(1) 3-Methyl-2-oxobutanoic acid + Acetyl-CoA <=> alpha-Isopropylmalate. alpha-Isopropylmalate + CoA <=> Acetyl-CoA + 3-Methyl-2-oxobutanoic acid + H2O (R01213, EC 2.3.3.13). Catalysed by 2-isopropylmalate synthase: leuA_1 (TUE45_03123), leuA_2 (TUE45_05953), leuA_3 (TUE45_06032).
(2) alpha-Isopropylmalate <=> (2R,3S)-3-Isopropylmalate. alpha-Isopropylmalate <=> 2-Isopropylmaleate + H2O (R03968, EC 4.2.1.33). Catalysed by 3-isopropylmalate/(R)-2-methylmalate dehydratase large subunit: leuC (TUE45_06070); 3-isopropylmalate/(R)-2-methylmalate dehydratase small subunit: leuD (TUE45_06071). Then: (2R,3S)-3-Isopropylmalate <=> 2-Isopropylmaleate + H2O (R04001, EC 4.2.1.33). Catalysed by 3-isopropylmalate/(R)-2-methylmalate dehydratase large subunit: leuC; 3-isopropylmalate/(R)-2-methylmalate dehydratase small subunit: leuD.
(3) (2R,3S)-3-Isopropylmalate => 4-Methyl-2-oxopentanoate. (2R,3S)-3-Isopropylmalate + NAD+ <=> (2S)-2-Isopropyl-3-oxosuccinate + NADH + H+ (R04426, EC 1.1.1.85). Catalysed by 3-isopropylmalate dehydrogenase: leuB (TUE45_06024). Then: 4-Methyl-2-oxopentanoate + CO2 <=> (2S)-2-Isopropyl-3-oxosuccinate (R01652). Non-enzymatic.

[C10-C20 isoprenoid biosynthesis, bacteria (module M00364, complete in this genome)]
(1) Dimethylallyl diphosphate + Isopentenyl diphosphate <=> Geranyl diphosphate. Dimethylallyl diphosphate + Isopentenyl diphosphate <=> Diphosphate + Geranyl diphosphate (R01658, EC 2.5.1.1). Catalysed by geranylgeranyl diphosphate synthase, type I: TUE45_00918, TUE45_05765, TUE45_07303; geranylgeranyl diphosphate synthase, type II: ispB (TUE45_05051).
(2) Geranyl diphosphate + Isopentenyl diphosphate <=> trans,trans-Farnesyl diphosphate. Geranyl diphosphate + Isopentenyl diphosphate <=> Diphosphate + trans,trans-Farnesyl diphosphate (R02003, EC 2.5.1.10). Catalysed by geranylgeranyl diphosphate synthase, type I: TUE45_00918, TUE45_05765, TUE45_07303; geranylgeranyl diphosphate synthase, type II: ispB.
(3) trans,trans-Farnesyl diphosphate + Isopentenyl diphosphate <=> Geranylgeranyl diphosphate. trans,trans-Farnesyl diphosphate + Isopentenyl diphosphate <=> Diphosphate + Geranylgeranyl diphosphate (R02061, EC 2.5.1.29). Catalysed by geranylgeranyl diphosphate synthase, type I: TUE45_00918, TUE45_05765, TUE45_07303; geranylgeranyl diphosphate synthase, type II: ispB.

[Heme biosynthesis, plants and bacteria, glutamate => heme (module M00121, partly present)]
(1) L-Glutamate <=> L-Glutamyl-tRNA(Glu). tRNA(Glu) + L-Glutamate + ATP <=> L-Glutamyl-tRNA(Glu) + Diphosphate + AMP (R05578, EC 6.1.1.17). Catalysed by glutamyl-tRNA synthetase: gltX (TUE45_06059).
(2) L-Glutamyl-tRNA(Glu) <=> (S)-4-Amino-5-oxopentanoate. Reaction R04109 (hemA), as in step 1 of module M00846.
(3) (S)-4-Amino-5-oxopentanoate <=> 5-Aminolevulinate. Reaction R02272 (hemL, hemL2), as in step 2 of module M00846.
(4) 5-Aminolevulinate <=> Porphobilinogen. Reaction R00036 (hemB), as in step 3 of module M00846.
(5) Porphobilinogen <=> Hydroxymethylbilane. Reaction R00084 (hemC_1, hemC_2), as in step 4 of module M00846.
(6) Hydroxymethylbilane <=> Uroporphyrinogen III. Reaction R03165 (TUE45_03550), as in step 5 of module M00846.
(7) Uroporphyrinogen III <=> Coproporphyrinogen III. Uroporphyrinogen III <=> Coproporphyrinogen III + 4 CO2 (R03197, EC 4.1.1.37). Catalysed by uroporphyrinogen decarboxylase: hemE (TUE45_06638).
(8) Coproporphyrinogen III <=> Protoporphyrinogen IX. Reaction R03220 or R06895. No gene is listed for this step.
(9) Protoporphyrinogen IX <=> Protoporphyrin. Protoporphyrinogen IX + 3 Oxygen <=> Protoporphyrin + 3 Hydrogen peroxide (R03222, EC 1.3.3.4). Catalysed by protoporphyrinogen/coproporphyrinogen III oxidase: hemY (TUE45_06647).
(10) Protoporphyrin <=> Heme. Protoporphyrin + Fe2+ <=> Heme + 2 H+ (R00310, EC 4.98.1.1). Catalysed by protoporphyrin/coproporphyrin ferrochelatase: hemH (TUE45_06368).

[Lysine biosynthesis, DAP aminotransferase pathway, aspartate => lysine (module M00527, partly present)]
(1) L-Aspartate <=> 4-Phospho-L-aspartate. Reaction R00480 (ask), as in step 1 of module M00018.
(2) 4-Phospho-L-aspartate <=> L-Aspartate 4-semialdehyde. Reaction R02291 (asd_1, asd_2), as in step 2 of module M00018.
(3) L-Aspartate 4-semialdehyde <=> (2S,4S)-4-Hydroxy-2,3,4,5-tetrahydrodipicolinate. L-Aspartate 4-semialdehyde + Pyruvate <=> (2S,4S)-4-Hydroxy-2,3,4,5-tetrahydrodipicolinate + H2O (R10147, EC 4.3.3.7). Catalysed by 4-hydroxy-tetrahydrodipicolinate synthase: yagE_1 (TUE45_02378), dapA_2 (TUE45_02402), yagE_2 (TUE45_03119), dapA_3 (TUE45_06237).
(4) (2S,4S)-4-Hydroxy-2,3,4,5-tetrahydrodipicolinate <=> 2,3,4,5-Tetrahydrodipicolinate. 2,3,4,5-Tetrahydrodipicolinate + NAD+ + H2O <=> (2S,4S)-4-Hydroxy-2,3,4,5-tetrahydrodipicolinate + NADH + H+ (R04198, EC 1.17.1.8). Catalysed by 4-hydroxy-tetrahydrodipicolinate reductase: dapB (TUE45_06232). Alternatively: 2,3,4,5-Tetrahydrodipicolinate + NADP+ + H2O <=> (2S,4S)-4-Hydroxy-2,3,4,5-tetrahydrodipicolinate + NADPH + H+ (R04199, EC 1.17.1.8). Catalysed by 4-hydroxy-tetrahydrodipicolinate reductase: dapB.
(5) 2,3,4,5-Tetrahydrodipicolinate <=> LL-2,6-Diaminoheptanedioate. Reaction R07613. No gene is listed for this step.
(6) LL-2,6-Diaminoheptanedioate <=> meso-2,6-Diaminoheptanedioate (R02735, EC 5.1.1.7). Catalysed by diaminopimelate epimerase: dapF (TUE45_06307).
(7) meso-2,6-Diaminoheptanedioate <=> L-Lysine. meso-2,6-Diaminoheptanedioate <=> L-Lysine + CO2 (R00451, EC 4.1.1.20). Catalysed by diaminopimelate decarboxylase: btrK (TUE45_01711), lysA_1 (TUE45_04125), lysA_2 (TUE45_04591), lysA_3 (TUE45_05828), lysA_4 (TUE45_06289), btrK (TUE45_pSRc_0421).

[Riboflavin biosynthesis, plants and bacteria, GTP => riboflavin/FMN/FAD (module M00125, partly present)]
(1) GTP <=> 2,5-Diamino-6-(5-phospho-D-ribosylamino)pyrimidin-4(3H)-one. GTP + 4 H2O <=> Formate + 2,5-Diamino-6-(5-phospho-D-ribosylamino)pyrimidin-4(3H)-one + 2 Orthophosphate (R00425, EC 3.5.4.25). Catalysed by GTP cyclohydrolase II: ribA (TUE45_03626), ribBA_2 (TUE45_07191); 3,4-dihydroxy 2-butanone 4-phosphate synthase / GTP cyclohydrolase II: ribBA_1 (TUE45_01858).
(2) 2,5-Diamino-6-(5-phospho-D-ribosylamino)pyrimidin-4(3H)-one <=> 5-Amino-6-(5'-phosphoribosylamino)uracil. Reaction R03459. No gene is listed for this step.
(3) 5-Amino-6-(5'-phosphoribosylamino)uracil <=> 5-Amino-6-(5'-phospho-D-ribitylamino)uracil. Reaction R03458. No gene is listed for this step.
(4) 5-Amino-6-(5'-phospho-D-ribitylamino)uracil <=> 5-Amino-6-(1-D-ribitylamino)uracil. 5-Amino-6-(5'-phospho-D-ribitylamino)uracil + H2O <=> 5-Amino-6-(1-D-ribitylamino)uracil + Orthophosphate (R07280, EC 3.1.3.104). Catalysed by FMN hydrolase / 5-amino-6-(5-phospho-D-ribitylamino)uracil phosphatase: TUE45_00029.
(5) New starting compound: D-Ribulose 5-phosphate <=> L-3,4-Dihydroxybutan-2-one 4-phosphate. D-Ribulose 5-phosphate <=> L-3,4-Dihydroxybutan-2-one 4-phosphate + Formate (R07281, EC 4.1.99.12). Catalysed by 3,4-dihydroxy 2-butanone 4-phosphate synthase / GTP cyclohydrolase II: ribBA_1.
(6) 5-Amino-6-(1-D-ribitylamino)uracil + L-3,4-Dihydroxybutan-2-one 4-phosphate <=> 6,7-Dimethyl-8-(D-ribityl)lumazine. 5-Amino-6-(1-D-ribitylamino)uracil + L-3,4-Dihydroxybutan-2-one 4-phosphate <=> 6,7-Dimethyl-8-(D-ribityl)lumazine + 2 H2O + Orthophosphate (R04457, EC 2.5.1.78). Catalysed by 6,7-dimethyl-8-ribityllumazine synthase: ribH (TUE45_01857).
(7) 6,7-Dimethyl-8-(D-ribityl)lumazine <=> Riboflavin. 2 6,7-Dimethyl-8-(D-ribityl)lumazine <=> Riboflavin + 5-Amino-6-(1-D-ribitylamino)uracil (R00066, EC 2.5.1.9). Catalysed by riboflavin synthase: ribE (TUE45_01860).
(8) Riboflavin <=> FMN. ATP + Riboflavin <=> ADP + FMN (R00549, EC 2.7.1.26). Catalysed by riboflavin kinase / FMN adenylyltransferase: ribF (TUE45_06210).
(9) FMN <=> FAD. ATP + FMN <=> Diphosphate + FAD (R00161, EC 2.7.7.2). Catalysed by riboflavin kinase / FMN adenylyltransferase: ribF.

[Shikimate pathway, phosphoenolpyruvate + erythrose-4P => chorismate (module M00022, partly present)]
(1) Phosphoenolpyruvate + D-Erythrose 4-phosphate <=> 2-Dehydro-3-deoxy-D-arabino-heptonate 7-phosphate. Phosphoenolpyruvate + D-Erythrose 4-phosphate + H2O <=> 2-Dehydro-3-deoxy-D-arabino-heptonate 7-phosphate + Orthophosphate (R01826, EC 2.5.1.54). Catalysed by 3-deoxy-7-phosphoheptulonate synthase: aroG (TUE45_00078), aroH_2 (TUE45_02648), aroH_3 (TUE45_06416).
(2) 2-Dehydro-3-deoxy-D-arabino-heptonate 7-phosphate <=> 3-Dehydroquinate. 2-Dehydro-3-deoxy-D-arabino-heptonate 7-phosphate <=> 3-Dehydroquinate + Orthophosphate (R03083, EC 4.2.3.4). Catalysed by 3-dehydroquinate synthase: aroB_2 (TUE45_01899).
(3) 3-Dehydroquinate <=> 3-Dehydroshikimate. 3-Dehydroquinate <=> 3-Dehydroshikimate + H2O (R03084, EC 4.2.1.10). Catalysed by 3-dehydroquinate dehydratase II: aroQ (TUE45_02460).
(4) 3-Dehydroshikimate <=> Shikimate. Reaction R02413. No gene is listed for this step.
(5) Shikimate <=> Shikimate 3-phosphate. ATP + Shikimate <=> ADP + Shikimate 3-phosphate (R02412, EC 2.7.1.71). Catalysed by shikimate kinase: aroK (TUE45_01900).
(6) Shikimate 3-phosphate <=> 5-O-(1-Carboxyvinyl)-3-phosphoshikimate. Phosphoenolpyruvate + Shikimate 3-phosphate <=> Orthophosphate + 5-O-(1-Carboxyvinyl)-3-phosphoshikimate (R03460, EC 2.5.1.19). Catalysed by 3-phosphoshikimate 1-carboxyvinyltransferase: aroA_1 (TUE45_03369), aroA_2 (TUE45_05732).
(7) 5-O-(1-Carboxyvinyl)-3-phosphoshikimate <=> Chorismate. 5-O-(1-Carboxyvinyl)-3-phosphoshikimate <=> Chorismate + Orthophosphate (R01714, EC 4.2.3.5). Catalysed by chorismate synthase: aroC (TUE45_01901).

[Tryptophan biosynthesis, chorismate => tryptophan (module M00023, partly present)]
(1) Chorismate <=> Anthranilate. Chorismate + Ammonia <=> Anthranilate + Pyruvate + H2O (R00985, EC 4.1.3.27). Catalysed by anthranilate synthase component I: trpE_1 (TUE45_02569). Alternatively: Chorismate + L-Glutamine <=> Anthranilate + Pyruvate + L-Glutamate (R00986, EC 4.1.3.27). Catalysed by anthranilate synthase component I: trpE_1.
(2) Anthranilate <=> N-(5-Phospho-D-ribosyl)anthranilate. N-(5-Phospho-D-ribosyl)anthranilate + Diphosphate <=> Anthranilate + 5-Phospho-alpha-D-ribose 1-diphosphate (R01073, EC 2.4.2.18). Catalysed by anthranilate phosphoribosyltransferase: trpD_1 (TUE45_02674), trpD_2 (TUE45_06415).
(3) N-(5-Phospho-D-ribosyl)anthranilate <=> 1-(2-Carboxyphenylamino)-1-deoxy-D-ribulose 5-phosphate (R03509, EC 5.3.1.24). Catalysed by phosphoribosyl isomerase A: priA_2.
(4) 1-(2-Carboxyphenylamino)-1-deoxy-D-ribulose 5-phosphate <=> Indoleglycerol phosphate. 1-(2-Carboxyphenylamino)-1-deoxy-D-ribulose 5-phosphate <=> Indoleglycerol phosphate + CO2 + H2O (R03508, EC 4.1.1.48). Catalysed by indole-3-glycerol phosphate synthase: trpC (TUE45_02565).
(5) Indoleglycerol phosphate <=> L-Tryptophan. L-Serine + Indoleglycerol phosphate <=> L-Tryptophan + D-Glyceraldehyde 3-phosphate + H2O (R02722, EC 4.2.1.20). Catalysed by tryptophan synthase alpha chain: trpA (TUE45_02563); tryptophan synthase beta chain: trpB (TUE45_02564).

[Glyoxylate cycle (module M00012, partly present)]
(1) Acetyl-CoA + Oxaloacetate <=> Citrate. Citrate + CoA <=> Acetyl-CoA + H2O + Oxaloacetate (R00351, EC 2.3.3.1). Catalysed by citrate synthase: gltA2 (TUE45_03351), citA_1 (TUE45_04255), citZ (TUE45_06348), citA_2 (TUE45_06349).
(2) Citrate <=> cis-Aconitate. Citrate <=> cis-Aconitate + H2O (R01325, EC 4.2.1.3). Catalysed by aconitate hydratase A / 2-methylisocitrate dehydratase: acnA (TUE45_06610).
(3) cis-Aconitate <=> Isocitrate. Isocitrate <=> cis-Aconitate + H2O (R01900, EC 4.2.1.3). Catalysed by aconitate hydratase A / 2-methylisocitrate dehydratase: acnA.
(4) Isocitrate <=> Glyoxylate. Reaction R00479. No gene is listed for this step.
(5) Acetyl-CoA + Glyoxylate <=> (S)-Malate. (S)-Malate + CoA <=> Acetyl-CoA + H2O + Glyoxylate (R00472, EC 2.3.3.9). Catalysed by malate synthase: aceB (TUE45_06857).
(6) (S)-Malate <=> Oxaloacetate. (S)-Malate + NAD+ <=> Oxaloacetate + NADH + H+ (R00342, EC 1.1.1.37). Catalysed by malate dehydrogenase: mdh (TUE45_05340).

[Trehalose biosynthesis, D-glucose-1P => trehalose (module M00565, partly present)]
(1) D-Glucose 1-phosphate <=> ADP-glucose. ATP + D-Glucose 1-phosphate <=> Diphosphate + ADP-glucose (R00948, EC 2.7.7.27). Catalysed by glucose-1-phosphate adenylyltransferase: glgC (TUE45_00139).
(2) ADP-glucose <=> Amylose. Reaction R02421. No gene is listed for this step.
(3) Amylose <=> Starch (R02110, EC 2.4.1.18). Catalysed by 1,4-alpha-glucan branching enzyme: glgB_1 (TUE45_00880), glgB_2 (TUE45_05917).
(4) Starch <=> Maltodextrin. Starch + n H2O <=> (n+1) Maltodextrin (R11261, EC 3.2.1.68). Catalysed by isoamylase: glgX_1 (TUE45_00874), glgX_2 (TUE45_05942), glgX_3 (TUE45_06709).
(5) Maltodextrin <=> 1-alpha-D-[(1->4)-alpha-D-Glucosyl](n-1)-alpha-D-glucopyranoside (R01824, EC 5.4.99.15). Catalysed by (1->4)-alpha-D-glucan 1-alpha-D-glucosylmutase: treY (TUE45_06707).
(6) 1-alpha-D-[(1->4)-alpha-D-Glucosyl](n-1)-alpha-D-glucopyranoside <=> alpha,alpha-Trehalose. 1-alpha-D-[(1->4)-alpha-D-Glucosyl](n-1)-alpha-D-glucopyranoside + H2O <=> alpha,alpha-Trehalose + Maltodextrin (R11256, EC 3.2.1.141). Catalysed by maltooligosyltrehalose trehalohydrolase: treZ (TUE45_06701).

[Phenylalanine biosynthesis, chorismate => phenylpyruvate => phenylalanine (module M00024, partly present)]
(1) Chorismate <=> Prephenate (R01715, EC 5.4.99.5). Catalysed by chorismate mutase: tyrA (TUE45_02534); chorismate mutase: TUE45_05302; chorismate mutase: aroH_1 (TUE45_02232).
(2) Prephenate <=> Phenylpyruvate. Prephenate <=> Phenylpyruvate + H2O + CO2 (R01373, EC 4.2.1.51). Catalysed by prephenate dehydratase: pheA (TUE45_03754).
(3) Phenylpyruvate <=> L-Phenylalanine. L-Phenylalanine + 2-Oxoglutarate <=> Phenylpyruvate + L-Glutamate (R00694, EC 2.6.1.1, 2.6.1.9). Catalysed by aspartate aminotransferase: TUE45_05187, TUE45_06905; histidinol-phosphate aminotransferase: cobD_2, hisC, pat_1, hisC2.

[Ergothioneine biosynthesis, bacteria, histidine => ergothioneine (module M01062, partly present)]
(1) L-Glutamate + L-Cysteine => gamma-L-Glutamyl-L-cysteine. ATP + L-Glutamate + L-Cysteine <=> ADP + Orthophosphate + gamma-L-Glutamyl-L-cysteine (R00894, EC 6.3.2.2). Catalysed by glutamate---cysteine ligase: gshA_1 (TUE45_00194), gshA_2 (TUE45_04340).
(2) New starting compound: L-Histidine => Hercynine. L-Histidine + 3 S-Adenosyl-L-methionine + H+ <=> Hercynine + 3 S-Adenosyl-L-homocysteine (R01169, EC 2.1.1.44). Catalysed by L-histidine Nalpha-methyltransferase: egtD (TUE45_00191).
(3) gamma-L-Glutamyl-L-cysteine + Hercynine => gamma-L-Glutamyl-S-(hercyn-2-yl)-L-cysteine S-oxide. Hercynine + gamma-L-Glutamyl-L-cysteine + Oxygen <=> gamma-L-Glutamyl-S-(hercyn-2-yl)-L-cysteine S-oxide + H2O (R11013, EC 1.14.99.50). Catalysed by gamma-glutamyl hercynylcysteine S-oxide synthase: egtB (TUE45_00193).
(4) gamma-L-Glutamyl-S-(hercyn-2-yl)-L-cysteine S-oxide => S-(Hercyn-2-yl)-L-cysteine S-oxide. gamma-L-Glutamyl-S-(hercyn-2-yl)-L-cysteine S-oxide + H2O <=> S-(Hercyn-2-yl)-L-cysteine S-oxide + L-Glutamate (R11021, EC 3.5.1.118). Catalysed by gamma-glutamyl hercynylcysteine S-oxide hydrolase: egtC (TUE45_00192).
(5) S-(Hercyn-2-yl)-L-cysteine S-oxide => Ergothioneine. Reaction R11023. No gene is listed for this step.

[dTDP-L-olivose biosynthesis (module M00801, partly present)]
(1) dTDP-4-oxo-6-deoxy-D-glucose <=> dTDP-3,4-dioxo-2,6-dideoxy-D-glucose. dTDP-4-oxo-6-deoxy-D-glucose <=> dTDP-3,4-dioxo-2,6-dideoxy-D-glucose + H2O (R05518, EC 4.2.1.159). Catalysed by dTDP-4-dehydro-6-deoxy-alpha-D-glucopyranose 2,3-dehydratase: TUE45_01318.
(2) dTDP-3,4-dioxo-2,6-dideoxy-D-glucose <=> dTDP-4-oxo-2,6-dideoxy-D-glucose. dTDP-3,4-dioxo-2,6-dideoxy-D-glucose + NADPH + H+ <=> dTDP-4-oxo-2,6-dideoxy-D-glucose + NADP+ (R05526, EC 1.1.1.384). Catalysed by dTDP-3,4-didehydro-2,6-dideoxy-alpha-D-glucose 3-reductase: gfo_2 (TUE45_01311).
(3) dTDP-4-oxo-2,6-dideoxy-D-glucose <=> dTDP-4-oxo-2,6-dideoxy-L-mannose. Reaction R08597. No gene is listed for this step.
(4) dTDP-4-oxo-2,6-dideoxy-L-mannose <=> dTDP-L-olivose. Reaction R06434. No gene is listed for this step.
